AGORA2 Enterococcus faecium 1141733: Glycine, serine, alanine, and threonine metabolism
Organism: Enterococcus faecium 1141733
10 reactions and 15 genes.

- L-Aspartate 4-semialdehyde + Nicotinamide adenine dinucleotide phosphate + hydrogenphosphate ⇌ 4-Phospho-L-aspartate + proton + Nicotinamide adenine dinucleotide phosphate - reduced in the cytosol. aspartate-semialdehyde dehydrogenase (EC 1.2.1.11), encoded by 565659.3.14_2.peg. MetaNetX MNXR832.
- L-aspartate + ATP ⇌ 4-Phospho-L-aspartate + ADP in the cytosol. aspartate kinase (EC 2.7.2.4), encoded by 565659.3.15.peg. MetaNetX MNXR861.
- Choline + Nicotinamide adenine dinucleotide → betaine aldehyde + proton + Nicotinamide adenine dinucleotide - reduced in the cytosol. choline dehydrogenase (EC 1.1.1.-, 1.1.1.1), encoded by WP_002309750.1 or WP_002292500.1 or EFSG_RS15065 or EFSG_RS12945. Rhea 33054; KEGG R08557; MetaNetX MNXR96697.
- Hydrogen sulfide + L-serine → L-cysteine + Water in the cytosol. L-Serine hydro-lyase (adding homocysteine), encoded by EFSG_RS06050. MetaNetX MNXR35532.
- S-Aminomethyldihydrolipoylprotein + 5,6,7,8-Tetrahydrofolate → Dihydrolipolprotein + 5,10-Methylenetetrahydrofolate + Ammonium in the cytosol. glycine cleavage complex (EC 2.1.2.10), encoded by (EFSG_RS06555 and unknown gene) or (WP_002309479.1 or EFSG_RS11645). MetaNetX MNXR82977.
- Dihydrolipolprotein + Nicotinamide adenine dinucleotide → proton + Lipoylprotein + Nicotinamide adenine dinucleotide - reduced in the cytosol. glycine-cleavage complex (EC 1.8.1.4), encoded by (unknown gene and EFSG_RS06555) or (unknown gene and EFSG_RS06555 and unknown gene). MetaNetX MNXR2572.
- L-serine + 5,6,7,8-Tetrahydrofolate ⇌ Glycine + Water + 5,10-Methylenetetrahydrofolate in the cytosol. Glycine Hydroxymethyltransferase, Reversible (EC 2.1.2.1), encoded by 565659.3.1860.peg. Rhea 15484; KEGG R00945; MetaNetX MNXR100142.
- Acetyl-CoA + Glycine ⇌ L-2-amino-3-oxobutanoic acid + Coenzyme A in the cytosol. glycine C-acetyltransferase (EC 2.3.1.29), encoded by 565659.3.741_4.peg. MetaNetX MNXR69171.
- 3-Phospho-D-glycerate + Nicotinamide adenine dinucleotide ⇌ 3-phosphonatooxypyruvate(3-) + proton + Nicotinamide adenine dinucleotide - reduced in the cytosol. 3-Phospho-D-glycerateNAD+ 2-oxidoreductase (EC 1.1.1.95), encoded by 565659.3.1824.peg or 565659.3.2055.peg. MetaNetX MNXR4184.
- Nicotinamide adenine dinucleotide + L-threonine → L-2-amino-3-oxobutanoic acid + proton + Nicotinamide adenine dinucleotide - reduced in the cytosol. L-threonine dehydrogenase (EC 1.1.1.103), encoded by 565659.3.740.peg. MetaNetX MNXR69968.

Genes: 565659.3.14_2.peg, 565659.3.15.peg, WP_002309750.1, WP_002292500.1, EFSG_RS15065, EFSG_RS12945, EFSG_RS06050, EFSG_RS06555, WP_002309479.1, EFSG_RS11645, 565659.3.1860.peg, 565659.3.741_4.peg, 565659.3.1824.peg, 565659.3.2055.peg, 565659.3.740.peg